mandelate degradation I in an organism or community that the file does not name
Subsystem of B_producta (DriesClose/Validation-PaRMMoSaHN), a genome-scale metabolic model of an organism or community that the file does not name. It holds 11 reactions and 2 genes.

reaction | equation | compartment | EC | gene rule | PMID
rxn00957_c0: 4-hydroxybenzaldehyde:NAD+ oxidoreductase | H2O + NAD + p-Hydroxybenzaldehyde <=> 2 H+ + NADH + 4-Hydroxybenzoate | cytosol | 1.2.1.64 | OCPOBL_13455 | -
rxn00958_c0: 4-Hydroxybenzaldehyde:NADP+ oxidoreductase | H2O + NADP + p-Hydroxybenzaldehyde <=> 2 H+ + NADPH + 4-Hydroxybenzoate | cytosol | 1.2.1.7 | OCPOBL_10960 | -
rxn01032_c0: Benzaldehyde:NAD+ oxidoreductase | H2O + NAD + Benzaldehyde <=> 2 H+ + NADH + Benzoate | cytosol | 1.2.1.29 | OCPOBL_13455 | -
rxn01033_c0: benzaldehyde:NADP+ oxidoreductase | H2O + NADP + Benzaldehyde <=> 2 H+ + NADPH + Benzoate | cytosol | 1.2.1.7 | OCPOBL_10960 | -
rxn03601_c0: p-Methylbenzaldehyde:NADP+ oxidoreductase | H2O + NADP + p-Tolualdehyde <=> 2 H+ + NADPH + Toluate | cytosol | 1.2.1.7 | OCPOBL_10960 or OCPOBL_13455 | -
rxn12782_c0: Benzaldehyde dehydrogenase | H2O + NAD + p-Tolualdehyde <=> 2 H+ + NADH + Toluate | cytosol | 1.2.1.7 | OCPOBL_10960 | -
rxn03934_c0: rxn03934 | H2O + NADP + o-Tolualdehyde <=> 2 H+ + NADPH + o-Toluate | cytosol | 1.2.1.7 | OCPOBL_10960 or OCPOBL_13455 | -
rxn03935_c0: rxn03935 | H2O + NADP + m-Tolualdehyde <=> 2 H+ + NADPH + m-toluate | cytosol | 1.2.1.7 | OCPOBL_10960 or OCPOBL_13455 | -
rxn12781_c0: Benzaldehyde dehydrogenase | H2O + NAD + m-Tolualdehyde <=> 2 H+ + NADH + m-toluate | cytosol | 1.2.1.7 | OCPOBL_10960 | -
rxn07481_c0: 3-hydroxybenzaldehyde:NADP+ oxidoreductase | H2O + NADP + 3-Hydroxybenzaldehyde <=> 2 H+ + NADPH + 3-Hydroxybenzoate | cytosol | 1.2.1.7 | OCPOBL_10960 | -
rxn07482_c0: 3-hydroxybenzaldehyde:NAD+ oxidoreductase | H2O + NAD + 3-Hydroxybenzaldehyde <=> 2 H+ + NADH + 3-Hydroxybenzoate | cytosol | 1.2.1.64 | OCPOBL_13455 | -